One subsystem of yeastGEM (demilappa/WorkshopTest1), a genome-scale metabolic model of an organism or community that the file does not name: 46 reactions and 37 genes.
The model file names no subsystems; reactions are grouped by the subsystem or pathway that their identifiers have in BiGG, VMH, KEGG or MetaCyc, so a group may be only a fragment of its pathway.

1. 3',5'-cyclic-nucleotide phosphodiesterase, EC 3.1.4.53
   3',5'-cyclic GMP + H2O => GMP + H+  (cytoplasm)
   Genes: PDE2 [YOR360C]
   KEGG R01234

2. guanylate kinase, EC 2.7.4.8
   ATP + GMP => ADP + GDP  (cytoplasm)
   Genes: GUK1 [YDR454C]
   KEGG R00332

3. adenine phosphoribosyltransferase, EC 2.4.2.7
   adenine + PRPP => AMP + diphosphate  (cytoplasm)
   Genes: APT1 [YML022W]
   Evidence: PMID 9864350
   KEGG R00190

4. adenosine kinase, EC 2.7.1.20
   adenosine + ATP => ADP + AMP + H+  (cytoplasm)
   Genes: ADO1 [YJR105W]
   KEGG R00185

5. adenylate cyclase, EC 4.6.1.1
   ATP => 3',5'-cyclic AMP + diphosphate  (cytoplasm)
   Genes: CYR1 [YJL005W]
   KEGG R00089

6. 3',5'-cyclic-nucleotide phosphodiesterase, EC 3.1.4.17, 3.1.4.53
   3',5'-cyclic AMP + H2O => AMP + H+  (cytoplasm)
   Genes: PDE1 [YGL248W] or PDE2 [YOR360C]
   KEGG R00191

7. adenylate kinase, EC 2.7.4.3
   AMP + ATP => 2 ADP  (cytoplasm)
   Genes: ADK1 [YDR226W]
   KEGG R00127

8. adenylate kinase, EC 2.7.4.10
   AMP + ATP => 2 ADP  (mitochondrion)
   Genes: ADK2 [YER170W]
   KEGG R00127

9. ATP adenylyltransferase, EC 2.7.7.5, 2.7.7.53
   ADP + ATP + H+ => P(1),P(4)-bis(5'-adenosyl) tetraphosphate + phosphate  (cytoplasm)
   Genes: APA2 [YDR530C]
   KEGG R00126

10. Ap4A hydrolase, EC 3.6.1.29
   H2O + P(1),P(4)-bis(5'-adenosyl) tetraphosphate <=> 2 ADP + 2 H+  (cytoplasm)
   Genes: HNT2 [YDR305C]
   KEGG R00125

11. deoxyguanylate kinase (dGMP:ATP), EC 2.7.4.8
   ATP + dGMP <=> ADP + dGDP  (cytoplasm)
   Genes: GUK1 [YDR454C]
   KEGG R02090

12. nucleoside diphosphate kinase, EC 2.7.4.6
   ATP + dGDP => ADP + dGTP  (cytoplasm)
   Genes: YNK1 [YKL067W]
   KEGG R01857

13. guanine phosphoribosyltransferase, EC 2.4.2.8
   guanine + PRPP => diphosphate + GMP  (cytoplasm)
   Genes: HPT1 [YDR399W]
   KEGG R01229

14. hypoxanthine phosphoribosyltransferase (Hypoxanthine), EC 2.4.2.8
   hypoxanthine + PRPP => diphosphate + IMP  (cytoplasm)
   Genes: HPT1 [YDR399W]
   KEGG R01132

15. 5'-nucleotidase (IMP), EC 3.1.3.99
   H2O + IMP => inosine + phosphate  (cytoplasm)
   Genes: ISN1 [YOR155C]
   Evidence: PMID 12735798
   KEGG R01126

16. adenylosuccinate synthase, EC 6.3.4.4
   GTP + IMP + L-aspartate => adenylo-succinate + GDP + 2 H+ + phosphate  (cytoplasm)
   Genes: ADE12 [YNL220W]
   KEGG R01135

17. adenylosuccinate lyase, EC 4.3.2.2
   adenylo-succinate <=> AMP + fumarate  (cytoplasm)
   Genes: ADE13 [YLR359W]
   KEGG R01083

18. IMP dehydrogenase, EC 1.1.1.205
   H2O + IMP + NAD => H+ + NADH + xanthosine-5-phosphate  (cytoplasm)
   Genes: IMD2 [YHR216W] or IMD3 [YLR432W] or IMD4 [YML056C]
   Evidence: PMID 11003640
   KEGG R01130

19. GMP synthase, EC 6.3.5.2
   ATP + H2O + L-glutamine + xanthosine-5-phosphate => AMP + diphosphate + GMP + 2 H+ + L-glutamate  (cytoplasm)
   Genes: GUA1 [YMR217W]
   KEGG R01231

20. inosine monophosphate cyclohydrolase, EC 2.1.2.3, 3.5.4.10
   phosphoribosyl-formamido-carboxamide <=> H2O + IMP  (cytoplasm)
   Genes: ADE16 [YLR028C] or ADE17 [YMR120C]
   KEGG R01127

21. nucleoside diphosphatase, EC 3.6.1.5
   ADP + H2O => AMP + H+ + phosphate  (cytoplasm)
   Genes: YND1 [YER005W]
   Evidence: PMID 10409709
   KEGG R00122

22. nucleoside diphosphatase, EC 3.6.1.5
   GDP + H2O => GMP + H+ + phosphate  (cytoplasm)
   Genes: YND1 [YER005W]
   Evidence: PMID 10409709
   KEGG R00328

23. nucleoside diphosphatase, EC 3.6.1.5
   H2O + IDP => H+ + IMP + phosphate  (cytoplasm)
   Genes: YND1 [YER005W]
   KEGG R00961

24. nucleoside diphosphate kinase, EC 2.7.4.6
   ATP + GDP => ADP + GTP  (cytoplasm)
   Genes: YNK1 [YKL067W]
   KEGG R00330

25. nucleoside diphosphate kinase, EC 2.7.4.6
   ATP + IDP => ADP + ITP  (cytoplasm)
   Genes: YNK1 [YKL067W]
   KEGG R00722

26. nucleoside diphosphate kinase, EC 2.7.4.6
   ATP + dIDP <=> ADP + dITP  (cytoplasm)
   Genes: YNK1 [YKL067W]
   KEGG R03530

27. nucleoside-diphosphatase (GDP), Golgi, EC 3.6.1.42
   GDP + H2O => GMP + H+ + phosphate  (Golgi)
   Genes: GDA1 [YEL042W]
   KEGG R00328

28. phosphoribosylpyrophosphate amidotransferase, EC 2.4.2.14
   H2O + L-glutamine + PRPP => 5-phosphoribosylamine + diphosphate + L-glutamate  (cytoplasm)
   Genes: ADE4 [YMR300C]
   KEGG R01072

29. phosphoribosylglycinamidine synthetase, EC 6.3.3.1, 6.3.4.13
   5-phosphoribosylamine + ATP + L-glycine => 5-phospho-ribosyl-glycineamide + ADP + H+ + phosphate  (cytoplasm)
   Genes: ADE5,7 [YGL234W]
   KEGG R04144

30. glycinamide ribotide transformylase, EC 2.1.2.2
   10-formyl-THF + 5-phospho-ribosyl-glycineamide => 5'-phosphoribosyl-N-formylglycineamide + H+ + THF  (cytoplasm)
   Genes: ADE8 [YDR408C]
   KEGG R04325

31. 5'-phosphoribosylformyl glycinamidine synthetase, EC 6.3.5.3
   5'-phosphoribosyl-N-formylglycineamide + ATP + H2O + L-glutamine => 5'-phosphoribosyl-N-formylglycineamidine + ADP + H+ + L-glutamate + phosphate  (cytoplasm)
   Genes: ADE6 [YGR061C]
   KEGG R04463

32. phopshoribosylaminoimidazole synthetase, EC 6.3.3.1, 6.3.4.13
   5'-phosphoribosyl-N-formylglycineamidine + ATP => 5'-phosphoribosyl-5-aminoimidazole + ADP + 2 H+ + phosphate  (cytoplasm)
   Genes: ADE5,7 [YGL234W]
   KEGG R04208

33. phosphoribosylaminoimidazole-carboxylase, EC 4.1.1.21
   5'-phosphoribosyl-5-aminoimidazole + ATP + CO2 + H2O => ADP + H+ + phosphate + phosphoribosyl-carboxy-aminoimidazole  (cytoplasm)
   Genes: ADE2 [YOR128C]
   KEGG R04209

34. phosphoribosyl amino imidazolesuccinocarbozamide synthetase, EC 6.3.2.6
   ATP + L-aspartate + phosphoribosyl-carboxy-aminoimidazole => 5'-phosphoribosyl-4-(N-succinocarboxamide)-5-aminoimidazole + ADP + H+ + phosphate  (cytoplasm)
   Genes: ADE1 [YAR015W]
   KEGG R04591

35. adenylosuccinate lyase (AICAR), EC 4.3.2.2
   5'-phosphoribosyl-4-(N-succinocarboxamide)-5-aminoimidazole => AICAR + fumarate  (cytoplasm)
   Genes: ADE13 [YLR359W]
   KEGG R04559

36. phosphoribosylaminoimidazolecarboxamide formyltransferase, EC 2.1.2.3, 3.5.4.10
   10-formyl-THF + AICAR <=> phosphoribosyl-formamido-carboxamide + THF  (cytoplasm)
   Genes: ADE16 [YLR028C] or ADE17 [YMR120C]
   KEGG R04560

37. ribonucleoside-triphosphate reductase (ATP)
   ATP + TRX1 => dATP + H2O + TRX1 disulphide  (cytoplasm)
   Genes: TRX2 [YGR209C]
   KEGG R02014

38. ribonucleoside-triphosphate reductase (GTP)
   GTP + TRX1 => dGTP + H2O + TRX1 disulphide  (cytoplasm)
   Genes: TRX2 [YGR209C]
   KEGG R02020

39. ribonucleotide reductase, EC 1.17.4.1
   ADP + TRX1 => dADP + H2O + TRX1 disulphide  (cytoplasm)
   Genes: RNR1 [YER070W] or RNR4 [YGR180C] or RNR3 [YIL066C] or RNR2 [YJL026W]
   KEGG R02017

40. nucleoside diphosphate kinase, EC 2.7.4.6
   ATP + dADP => ADP + dATP  (cytoplasm)
   Genes: YNK1 [YKL067W]
   KEGG R01137

41. ribonucleotide reductase, EC 1.17.4.1
   ADP + TRX1 => dADP + H2O + TRX1 disulphide  (nucleus)
   Genes: RNR1 [YER070W] or RNR4 [YGR180C] or RNR3 [YIL066C] or RNR2 [YJL026W]
   KEGG R02017

42. ribonucleotide reductase, EC 1.17.4.1
   GDP + TRX1 => dGDP + H2O + TRX1 disulphide  (cytoplasm)
   Genes: RNR1 [YER070W] or RNR4 [YGR180C] or RNR3 [YIL066C] or RNR2 [YJL026W]
   KEGG R02019

43. ribonucleotide reductase, EC 1.17.4.1
   GDP + TRX1 => dGDP + H2O + TRX1 disulphide  (nucleus)
   Genes: RNR1 [YER070W] or RNR4 [YGR180C] or RNR3 [YIL066C] or RNR2 [YJL026W]
   KEGG R02019

44. sulfate adenylyltransferase, EC 2.7.7.4
   ATP + H+ + sulphate => 5'-adenylyl sulfate + diphosphate  (cytoplasm)
   Genes: MET3 [YJR010W]
   Evidence: PMID 197388
   KEGG R00529

45. adenylyl-sulfate kinase, EC 2.7.1.25
   5'-adenylyl sulfate + ATP => 3'-phospho-5'-adenylyl sulfate + ADP + H+  (cytoplasm)
   Genes: MET14 [YKL001C]
   Evidence: PMID 1654509
   KEGG R00509

46. xanthine phosphoribosyltransferase, EC 2.4.2.-
   9H-xanthine + PRPP => diphosphate + xanthosine-5-phosphate  (cytoplasm)
   Genes: XPT1 [YJR133W]
   KEGG R02142

Genes: PDE1, PDE2, ISN1, ADE6, APT1, ADO1, CYR1, ADK1, ADK2, ADE13, ADE12, MET14, HNT2, APA2, GUK1, ADE8, GUA1, HPT1, IMD2, IMD3, IMD4, ADE16, ADE17, YND1, YNK1, GDA1, ADE5,7, ADE1, ADE2, ADE4, TRX2, RNR1, RNR4, RNR3, RNR2, MET3, XPT1

Subsystem: Purine metabolism